Carter_MODEL (jplfaria/play): Reactions with no subsystem
Organism: an organism or community that the file does not name
157 reactions.

reaction | equation | compartment | EC | gene rule | PMID
R06122 | 3-phosphoadenylylsulfate ⇌ Adenosine 3-5-bisphosphate | c | - | - | -
Adenosine 3',5'-bisphosphate 3'(2')-phosphohydrolase | Adenosine 3-5-bisphosphate + H2O ⇌ AMP + Phosphate | c | - | - | -
serine ammonia-lyase (pyruvate-forming) | 2-Amino-3-hydroxypropionic acid ⇌ Pyruvate + NH3 | c | - | - | -
(R)-2-(4-chloro-2-methylphenoxy)propanoate,2-oxoglutarate:oxygen oxidoreductase (pyruvate-forming) | (2R)-2-(4-chloro-2-methylphenoxy)propanoate + 2-Oxoglutarate + O2 ⇌ 4-Chloro-2-methylphenol + Pyruvate + Succinate + CO2 | c | - | - | -
Phosphoenolpyruvate:protein-L-histidine N-pros-phosphotransferase | Phosphoenolpyruvate + Protein histidine ⇌ Pyruvate + Protein N-pros-phosphohistidine | c | - | - | -
N5-(L-1-carboxyethyl)-L-ornithine:NADP+ oxidoreductase | N5-(L-1-Carboxyethyl)-L-ornithine + NADP + H2O ⇌ Ornithine + Pyruvate + NADPH + H+ | c | - | - | -
succinate:menaquinone oxidoreductase | Q + Succinate ⇌ QH2 + Fumarate | c | - | - | -
Ubiquinol:ferricytochrome-c oxidoreductase | QH2 + 2 Cytochrome c3+ ⇌ Q + 2 Cytochrome c2+ + 2 H+ | c | - | - | -
Ferrocytochrome-c:oxygen oxidoreductase | O2 + 4 Cytochrome c2+ + 4 H+ ⇌ 4 Cytochrome c3+ + 2 H2O | c | - | - | -
1-deoxypentalenic acid,2-oxoglutarate:oxygen oxidoreductase | 1-Deoxypentalenate + 2-Oxoglutarate + O2 ⇌ 1-Deoxy-11beta-hydroxypentalenate + Succinate + CO2 | c | - | - | -
R10907 | beta-D-Glucose 6-phosphate + NAD ⇌ 6-phospho-D-glucono-1-5-lactone + NADH + H+ | c | - | - | -
D-glucose-6-phosphate:F420 1-oxidoreductase | D-glucose-6-phosphate + Coenzyme F420 ⇌ 6-phospho-D-glucono-1-5-lactone + Reduced coenzyme F420 | c | - | - | -
R11261 | Starch + H2O ⇌ Maltodextrin | c | - | - | -
R11256 | 4-alpha-D-(1,4-alpha-D-Glucanosyl)n trehalose + H2O ⇌ TRHL + Maltodextrin | c | - | - | -
R11048 | (S)-6-Hydroxynicotine + O2 ⇌ C21075 + H2O2 | c | - | - | -
R11050 | (R)-6-Hydroxynicotine + O2 ⇌ C21075 + H2O2 | c | - | - | -
EstP | (-)-trans-permethrin + H2O ⇌ (3-Phenoxyphenyl)methanol + (1S,3R)-3-(2,2-Dichloroethenyl)-2,2-dimethylcyclopropanecarboxylate | c | - | - | -
peptidoglycan-N-acetylglucosamine amidohydrolase | Peptideglycan(N-acetyl-D-glucosamine) + H2O ⇌ Deacetylated peptidoglycan + Acetate | c | - | - | -
Acetamide amidohydrolase | Acetamide + H2O ⇌ Acetate + NH3 | c | - | - | -
Acyl-CoA:acetate CoA-transferase | Acyl-CoA + Acetate ⇌ Alkanate + Acetyl-CoA | c | - | - | -
2-amino-4-ketopentanoate thiolase | D-Alanine + Acetyl-CoA ⇌ 2-Amino-4-oxopentanoate + CoA | c | - | - | -
Acyl-CoA:beta-D-galactoside 6-acetyltransferase | Acetyl-CoA + beta-D-Galactoside ⇌ CoA + 6-Acetyl-beta-D-galactoside | c | - | - | -
acetyl-CoA:phosphinothricin N-acetyltransferase | Acetyl-CoA + Phosphinothricin ⇌ CoA + N-Acetylphinothricin | c | - | - | -
Acetyl-CoA:kanamycin-B N6'-acetyltransferase | Acetyl-CoA + Bekanamycin ⇌ CoA + N6'-Acetylkanamycin-B | c | - | - | -
Acetyl-CoA:arylamine N-acetyltransferase | Acetyl-CoA + Aniline ⇌ CoA + N-Acetylarylamine | c | - | - | -
aryl-ester hydrolase | Phenol + Acetate ⇌ PACT + H2O | c | - | - | -
Citrate oxaloacetate-lyase ((pro-3S)-CH2COO- -->acetate) | Citrate ⇌ Acetate + Oxaloacetate | c | - | - | -
L-aspartate:2-oxo acid aminotransferase | L-Aspartate + 2-Oxo acid ⇌ alpha-Amino acid + Oxaloacetate | c | - | - | -
rxn05778 | alpha-Amino acid + H2O + NAD ⇌ 2-Oxo acid + NH3 + NADH + H+ | c | - | - | -
S-adenosyl-L-methionine:rRNA (guanine-N1-)-methyltransferase | S-Adenosyl-L-methionine + rRNA ⇌ S-Adenosyl-homocysteine + rRNA containing N1-methylguanine | c | - | - | -
S-adenosyl-L-methionine:rRNA (guanine-N2-)-methyltransferase | S-Adenosyl-L-methionine + rRNA ⇌ S-Adenosyl-homocysteine + rRNA containing N2-methylguanine | c | - | - | -
S-Adenosyl-L-methionine:tRNA (guanosine-2'-O-)-methyltransferase | S-Adenosyl-L-methionine + tRNA guanine ⇌ S-Adenosyl-homocysteine + tRNA containing 2'-O-methylguanosine | c | - | - | -
S-Adenosyl-L-methionine:tRNA (guanine-N7-)-methyltransferase | S-Adenosyl-L-methionine + tRNA guanine ⇌ S-Adenosyl-homocysteine + tRNA containing N7-methylguanine | c | - | - | -
S-Adenosyl-L-methionine:DNA (cytosine-5-)-methyltransferase | S-Adenosyl-L-methionine + DNA ⇌ S-Adenosyl-homocysteine + DNA 5-methylcytosine | c | - | - | -
S-adenosyl-L-methionine:(E)-prop-1-ene-1,2,3-tricarboxylate | S-Adenosyl-L-methionine + trans-Aconitate ⇌ S-Adenosyl-homocysteine + (E)-3-(Methoxycarbonyl)pent-2-enedioate | c | - | - | -
S-Adenosyl-L-methionine:tRNA (guanine-N1-)-methyltransferase | S-Adenosyl-L-methionine + tRNA guanine ⇌ S-Adenosyl-homocysteine + tRNA containing N1-methylguanine | c | - | - | -
peptide-L-methionine:thioredoxin-disulfide S-oxidoreductase | Peptide-L-methionine + trdox + H2O ⇌ Peptide-L-methionine (S)-S-oxide + trdrd | c | - | - | -
peptide-methionine:thioredoxin-disulfide S-oxidoreductase | Peptide-L-methionine + trdox + H2O ⇌ Peptide-L-methionine (R)-S-oxide + trdrd | c | - | - | -
glutharedoxin:arsenate oxidoreductase | Arsenate + Glutaredoxin ⇌ Arsenite + Glutaredoxin disulfide | c | - | - | -
DNA-6-O-methylguanine:protein-L-cysteine S-methyltransferase | DNA containing 6-O-methylguanine + Protein L-cysteine ⇌ Protein S-methyl-L-cysteine + DNA containing guanine | c | - | - | -
Carboxylic-ester hydrolase | Ester + H2O ⇌ Alcohol + Carboxylic acid | c | - | - | -
aldehyde:NADP+ oxidoreductase | RCHO + NADP + H2O ⇌ Carboxylic acid + NADPH + H+ | c | - | - | -
triacylglycerol acylhydrolase | Triglyceride + H2O ⇌ 1,2-Diacyl-sn-glycerol + Carboxylic acid | c | - | - | -
Aldehyde:NAD+ oxidoreductase | RCHO + NAD + H2O ⇌ Carboxylic acid + NADH + H+ | c | - | - | -
Alkanal,reduced-FMN:oxygen oxidoreductase (1-hydroxylating, | FMNH2 + RCHO + O2 ⇌ Carboxylic acid + hn + FMN + H2O | c | - | - | -
N-Acyl-D-amino acid amidohydrolase | N-Acyl-D-amino acid + H2O ⇌ Carboxylic acid + D-Amino acid | c | - | - | -
N-Acylsphingosine amidohydrolase | Ceramide + H2O ⇌ Carboxylic acid + Sphingoid | c | - | - | -
Anilide amidohydrolase | Anilide + H2O ⇌ Carboxylic acid + Aniline | c | - | - | -
N -Carbamoyl-D-amino acid amidohydrolase | N-Carbamoyl-D-amino acid + H2O ⇌ D-Amino acid + NH3 + CO2 | c | - | - | -
plastocyanin:ferredoxin oxidoreductase (light-dependent) | Reduced plastocyanin + Oxidizedferredoxin + hn ⇌ Oxidized plastocyanin + Reducedferredoxin | c | - | - | -
Ferredoxin:NADP+ oxidoreductase | 2 Reducedferredoxin + NADP + H+ ⇌ 2 Oxidizedferredoxin + NADPH | c | - | - | -
1-deoxypentalenate,reduced ferredoxin:oxygen oxidoreductase | 1-Deoxypentalenate + Reducedferredoxin + O2 ⇌ Pentalenate + Oxidizedferredoxin + H2O | c | - | - | -
Plastoquinol:oxidized-plastocyanin oxidoreductase | Plastoquinol + 2 Oxidized plastocyanin ⇌ Plastoquinone + 2 Reduced plastocyanin | c | - | - | -
thiol-containing-reductant:hydroperoxide oxidoreductase | ROOH + 2 R'-SH ⇌ Alcohol + H2O + R-S-S-R | c | - | - | -
Glycerophosphodiester glycerophosphohydrolase | Glycerophosphodiester + H2O ⇌ Alcohol + Glycerol-3-phosphate | c | - | - | -
Orthophosphoric-monoester phosphohydrolase (alkaline optimum) | Phosphate monoester + H2O ⇌ Alcohol + Phosphate | c | - | - | -
D-5-monosubstituted-hydantoin racemase | D-5-Monosubstituted hydantoin ⇌ L-5-Monosubstituted hydantoin | c | - | - | -
Cyclopentanol:NAD+ oxidoreductase | Cyclopentanol + NAD ⇌ Cyclopentanone + NADH + H+ | c | - | - | -
UDP-alpha-D-glucose:N-acetyl-alpha-D-glucosaminyl-diphospho-ditrans,octacis-undecaprenol beta-1,3-glucosyltransferase | UDP-glucose + Undecaprenyl diphospho N-acetyl-glucosamine ⇌ UDP + 2-acetamido-2-deoxy-3-O-beta-D-glucoopyranosyl-1-O-{[({[(2Z,6Z,10Z,14Z,18Z,22Z,26Z,30Z,34E,38E)-3,7,11,15,19,23,27,31,35,39,43-undecamethyltetratetraconta-2,6,10,14,18,22,26,30,34,38,42-undecaen-1-yl]oxy}phosphinato)oxy]phosphinato}-alpha-D-glucopyranose | c | - | - | -
(R)-piperazine-2-carboxamide amidohydrolase | (3R)-3-carbamoylpiperazin-1-ium + H2O ⇌ (2R)-piperazin-1-ium-2-carboxylate + NH3 | c | - | - | -
UDP-glucose:ditrans,octacis-undecaprenyl-phosphate glucose phosphotransferase | UDP-glucose + (2Z,6Z,10Z,14Z,18Z,22Z,26Z,30Z,34E,38E)-3,7,11,15,19,23,27,31,35,39,43-undecamethyltetratetraconta-2,6,10,14,18,22,26,30,34,38,42-undecaen-1-yl phosphate ⇌ UMP + alpha-D-Glucopyranosyl-diphospho-ditrans,octacis-undecaprenol | c | - | - | -
UDP-N-acetyl-alpha-D-glucosamine:trans,octacis-decaprenyl-phosphate N-acetylglucosaminephosphotransferase | UDP-N-acetylglucosamine + Decaprenol phosphate ⇌ UMP + N-Acetyl-alpha-D-glucosaminyl-diphospho-trans,octacis-decaprenol | c | - | - | -
dTDP-6-deoxy-beta-L-mannose:N-acetyl-alpha-D-glucosaminyl-diphospho-trans,octacis-decaprenol 3-alpha-L-rhamnosyltransferase | dTDP-rhamnose + N-Acetyl-alpha-D-glucosaminyl-diphospho-trans,octacis-decaprenol ⇌ dTDP + alpha-L-Rhamnopyranosyl-(1->3)-N-acetyl-alpha-D-glucosaminyl-diphospho-trans,octacis-decaprenol | c | - | - | -
fluoroacetyl-CoA hydrolase | Fluoroacetyl-CoA + H2O ⇌ HFA + CoA | c | - | - | -
L-lysyl-tRNA:phosphatidylglycerol 3-O-lysyltransferase | L-Lysyl-tRNA + Phosphatidylglycerol ⇌ tRNA(Lys) + 3-Phosphatidyl-1'-(3'-O-L-lysyl)glycerol | c | - | - | -
rxn11735 | ATP + 2-Oxoglutarate + H2CO3 ⇌ ADP + Phosphate + Oxalosuccinate | c | - | - | -
CTP,CTP,ATP:tRNA cytidylyl,cytidylyl,adenylyltransferase | tRNA precursor + 2 CTP + ATP ⇌ tRNA with a 3' CCA end + 3 PPi | c | - | - | -
N-benzylformamide amidohydrolase | N-Benzylformamide + H2O ⇌ Formate + Benzylamine | c | - | - | -
R11633 | GTP + Formate ⇌ dGTP + CO2 + H2O | c | - | - | -
Biomass_Target | 34.7965 H2O + 40.1701 ATP + 0.00780937 NAD + 0.00780937 NADP + 0.00780937 CoA + 0.00780937 FAD + 0.00780937 Pyridoxal phosphate + 0.00780937 S-Adenosyl-L-methionine + 0.256013 L-Glutamate + 0.00780937 Manganese + 0.595803 Glycine + 0.00780937 Zn2+ + 0.500058 L-Alanine + 0.209101 GTP + 0.333546 L-Lysine + 0.234679 L-Aspartate + 0.00780937 Sulfate + 0.288275 L-Arginine + 0.129877 CTP + 0.256013 L-Glutamine + 0.209702 2-Amino-3-hydroxypropionic acid + 0.00780937 Copper + 0.149341 L-Methionine + 0.140267 UTP + 0.00780937 Ca2+ + 0.0551573 L-Tryptophan + 0.180562 L-Phenylalanine + 0.134251 L-Tyrosine + 0.0889802 L-Cysteine + 0.00780937 Cl- + 0.438657 L-Leucine + 0.0117469 dATP + 0.0926226 L-Histidine + 0.215426 L-Proline + 0.234679 L-Asparagine + 0.00780937 Co2+ + 0.411598 L-Valine + 0.246647 L-Threonine + 0.00780937 K+ + 0.00780937 Riboflavin + 0.0117469 dGTP + 0.00780937 Mg + 0.282551 L-Isoleucine + 0.0117469 dCTP + 0.0117469 TTP + 0.0924765 Bactoprenyl diphosphate + 0.00780937 Fe2+ + 0.00780937 fe3 + 0.00780937 ACP → 40 ADP + 39.9922 Phosphate + 0.602395 PPi + 40 H+ + 0.00780937 apo-ACP | c | - | - | -
Formyl-L-methionyl peptide amidohydrolase | Formyl-L-methionyl peptide + H2O ⇌ Methionyl peptide + Formate | c | - | - | -
N-Acetylmuramoyl-Ala amidohydrolase | N-Acetylmuramoyl-Ala + H2O ⇌ N-Acetylmuramate + L-Alanine | c | - | - | -
rxn06939 | 2,6-Dihydroxycyclohexane-1-carboxyl-CoA + A ⇌ 6-Oxo-2-hydroxycyclohexane-1-carboxyl-CoA + AH2 | c | - | - | -
hydrogen:(acceptor) oxidoreductase | H2 + A ⇌ AH2 | c | - | - | -
3-Oxosteroid:(acceptor) delta1-oxidoreductase | 3-Oxosteroid + A ⇌ 3-Oxo-delta1-steroid + AH2 | c | - | - | -
D-Fructose:(acceptor) 5-oxidoreductase | D-Fructose + A ⇌ 5-Dehydro-D-fructose + AH2 | c | - | - | -
NADH:(quinone-acceptor) oxidoreductase | A + NADH + H+ ⇌ AH2 + NAD | c | - | - | -
NADPH:(quinone-acceptor) oxidoreductase | A + NADPH + H+ ⇌ AH2 + NADP | c | - | - | -
tRNA-guanine:queuine tRNA-ribosyltransferase | tRNA guanine + Base Q ⇌ tRNA queuine + Guanine | c | - | - | -
D-Mannose-6-phosphate ketol-isomerase | D-mannose-6-phosphate ⇌ D-fructose-6-phosphate | c | - | - | -
D-Glucose-6-phosphate ketol-isomerase | D-glucose-6-phosphate ⇌ D-fructose-6-phosphate | c | - | - | -
ATP:D-fructose 6-phosphotransferase | ATP + D-Fructose ⇌ ADP + D-fructose-6-phosphate | c | - | - | -
citrate hydro-lyase | Citrate ⇌ Isocitrate | c | - | - | -
Cyclobutadipyrimidine (in DNA) pyrimidine-lyase | Cyclobutadipyrimidine ⇌ 2 Pyrimidine 5'-deoxynucleotide | c | - | - | -
D-threonine acetaldehyde-lyase (glycine-forming) | D-Threonine ⇌ Glycine + Acetaldehyde | c | - | - | -
NDMA-dependent alcohol dehydrogenase | Ethanol + 4-(Dimethylamino)nitrosobenzene ⇌ Acetaldehyde + 4-(Dimethylamino)-N-hydroxyaniline | c | - | - | -
Androstan-3alpha,17beta-diol:NAD+ oxidoreductase | Androstan-3alpha,17beta-diol + NAD ⇌ Androstanolone + NADH + H+ | c | - | - | -
Aminoacyl-tRNA aminoacylhydrolase | N-Substituted aminoacyl-tRNA + H2O ⇌ N-Substituted amino acid + tRNA | c | - | - | -
polyribonucleotide:phosphate nucleotidyltransferase | tRNA + Phosphate ⇌ tRNA + NDP | c | - | - | -
NDP-glucose:3-phospho-D-glycerate 2-alpha-D-glucosyltransferase | NDP-glucose + 3-Phosphoglycerate ⇌ NDP + (2R)-2-(alpha-D-Glucopyranosyloxy)-3-(phosphonooxy)propanoate | c | - | - | -
L-lysine:[tRNA(Ile2)]-cytidine34 ligase (AMP-forming) | [tRNA(Ile2)]-cytidine34 + L-Lysine + ATP ⇌ [tRNA(Ile2)]-lysidine34 + AMP + PPi + H2O | c | - | - | -
long-chain-alcohol:NAD+ oxidoreductase | Long-chain alcohol + H2O + 2 NAD ⇌ Long-chain carboxylate + 2 NADH + 2 H+ | c | - | - | -
Long-chain carboxylate:CoA ligase (AMP-forming) | ATP + Long-chain carboxylate + CoA ⇌ AMP + PPi + Acyl-CoA | c | - | - | -
(3R)-3-hydroxyacyl-CoA hydro-lyase | (R)-3-Hydroxyacyl-CoA ⇌ trans-2-Enoyl-CoA + H2O | c | - | - | -
trans-2,3-didehydroacyl-CoA:NADP+ 4-oxidoreductase | trans-2-Enoyl-CoA + NADP ⇌ trans,trans-2,3,4,5-Tetradehydroacyl-CoA + NADPH + H+ | c | - | - | -
bromide:hydrogen-peroxide oxidoreductase | RH + HBr + H2O2 ⇌ RBr + 2 H2O | c | - | - | -
3-Hydroxy-2-methylpropanoate:NAD+ oxidoreductase | 3-Hydroxyisobutyrate + NAD ⇌ 3-Oxo-2-methylpropanoate + NADH + H+ | c | - | - | -
O-Succinylbenzoyl-CoA 1,4-dihydroxy-2-naphthoate-lyase | Succinylbenzoyl-CoA ⇌ 1-4-Dihydroxy-2-naphthoate + CoA | c | - | - | -
GDP-mannose:D-Glc-beta-(1->4)-Glc-alpha-1-diphospho-ditrans,octacis-undecaprenol 3-alpha-mannosyltransferase | GDP-mannose + D-Glc-beta-(1->4)-Glc-alpha-1-diphospho-ditrans,octacis-undecaprenol ⇌ GDP + D-Man-alpha-(1->3)-D-Glc-beta-(1->4)-D-Glc-alpha-1-diphospho-ditrans,octacis-undecaprenol | c | - | - | -
tRNA-uridine uracilmutase | tRNA uridine ⇌ tRNA pseudouridine | c | - | - | -
NG,NG-Dimethyl-L-arginine dimethylamidohydrolase | NG,NG-Dimethyl-L-arginine + H2O ⇌ (CH3)2NH + Citrulline | c | - | - | -
beta-Lactamhydrolase | beta-Lactam + H2O ⇌ Substituted beta-amino acid | c | - | - | -
Dinucleotide nucleotidohydrolase | Dinucleotide + H2O ⇌ 2 Mononucleotide | c | - | - | -
biotin-carboxyl-carrier-protein:carbon-dioxide ligase (ADP-forming) | ATP + Holo-[carboxylase] + H2CO3 ⇌ ADP + Phosphate + Carboxybiotin-carboxyl-carrier protein | c | - | - | -
Peptidylproline cis-trans-isomerase | Peptidylproline (omega=180) ⇌ Peptidylproline (omega=0) | c | - | - | -
epoxide hydrolase | Epoxide + H2O ⇌ 1,2-Ethanediol | c | - | - | -
Aliphatic amide hydro-lyase | Aliphatic amide ⇌ R-CN + H2O | c | - | - | -
Dolichyl-phosphate-D-mannose:protein O-D-mannosyltransferase | Dolichyl phosphate D-mannose + Protein serine ⇌ Dolichyl phosphate + O-D-Mannosylprotein | c | - | - | -
tRNA(adenine34) aminohydrolase | tRNA adenine + H2O ⇌ tRNA hypoxanthine + NH3 | c | - | - | -
Lactose galactohydrolase | LACT + H2O ⇌ D-Glucose + Galactose | c | - | - | -
Polyphosphate:D-glucose 6-phosphotransferase | (Phosphate)n + D-Glucose ⇌ (Phosphate)n + D-glucose-6-phosphate | c | - | - | -
Polyphosphate phosphohydrolase | 2 (Phosphate)n + H2O ⇌ (Phosphate)n + Phosphate | c | - | - | -
xylose isomerase | D-Glucose ⇌ D-Fructose | c | - | - | -
rxn01440 | GLUM + O2 + H2O ⇌ Glucosaminate + H2O2 | c | - | - | -
Phloretin 1,3,5-trihydroxy-benzenehydrolase | Phloretin + H2O ⇌ Phloretate + Phloroglucinol | c | - | - | -
Haloacetate halidohydrolase | Haloacetate + H2O ⇌ Glycolate + Halide | c | - | - | -
1-Haloalkane halidohydrolase | 1-Haloalkane + H2O ⇌ 1-Alcohol + Halide | c | - | - | -
primary_alcohol:NADP+ oxidoreductase | 1-Alcohol + NADP ⇌ RCHO + NADPH + H+ | c | - | - | -
RCH2NH2:oxygen oxidoreductase(deaminating)(flavin-containing) | RCH2NH2 + H2O + O2 ⇌ RCHO + NH3 + H2O2 | c | - | - | -
(S)-2-haloacid halidohydrolase | (S)-2-Haloacid + H2O ⇌ (R)-2-Hydroxyacid + Halide | c | - | - | -
rxn07846 | 2 GTP ⇌ cdiGMP + 2 PPi | c | - | - | -
N,N-Dimethylglycine:oxygen oxidoreductase (demethylating) | Dimethylglycine + H2O + O2 ⇌ Sarcosine + Formaldehyde + H2O2 | c | - | - | -
2-Hydroxy-2-isopropylbutanedioate formaldehyde-lyase | 2-Dehydropantoate ⇌ 3-Methyl-2-oxobutanoate + Formaldehyde | c | - | - | -
3-methyl-2-oxobutanoate:[dihydrolipoyllysine-residue | 3-Methyl-2-oxobutanoate + Enzyme N6-(lipoyl)lysine ⇌ Enzyme N6-(S-[2-methylpropanoyl]dihydrolipoyl)lysine + CO2 | c | - | - | -
Phenol sulfate sulfohydrolase | Arylsulfate + H2O ⇌ Phenol + Sulfate | c | - | - | -
rxn11584 | Aryl dialkyl phosphate + H2O ⇌ Dialkyl phosphate + Phenol | c | - | - | -
Acyl-[acyl-carrier-protein]:malonyl-[acyl-carrier-protein] | Acyl-[acyl-carrier protein] + Malonyl-acyl-carrierprotein- ⇌ 3-Oxoacyl-[acyl-carrier protein] + CO2 + ACP | c | - | - | -
UDP-N-acetyl-D-glucosamine:1D-myo-inositol 3-phosphate alpha-D-glycosyltransferase | UDP-N-acetylglucosamine + Inositol 3-phosphate ⇌ (1R,2S,3S,4R,5R,6S)-3-[(2-acetamido-2-deoxy-alpha-D-glucopyranosyl)oxy]-2,4,5,6-tetrahydroxycyclohexyl phosphate + UDP | c | - | - | -
1,2-Bis(4-hydroxy-3-methoxyphenyl)ethylene:oxygen oxidoreductase | 1,2-Bis(4-hydroxy-3-methoxyphenyl)ethylene + O2 ⇌ 2 Vanillin | c | - | - | -
Biotin:apo-[acetyl-CoA:carbondioxide ligase (ADP-forming)] ligase | ATP + BIOT + Apo-[acetyl-CoA carboxylase] ⇌ AMP + PPi + Holo-[acetyl-CoA carboxylase] | c | - | - | -
ATP:ATP adenylyltransferase (cyclizing) | 2 ATP ⇌ 2 PPi + 3',3'-c-di-AMP | c | - | - | -
N-acyl-L-homoserine-lactone lactonohydrolase | N-Acyl-L-homoserine lactone + H2O ⇌ N-Acyl-L-homoserine | c | - | - | -
putidaredoxin:NAD+ oxidoreductase | Putidaredoxin + NAD ⇌ Oxidized putidaredoxin + NADH + H+ | c | - | - | -
flavin:NAD+ oxidoreductase | Red-NADPH-Hemoprotein-Reductases + NAD ⇌ Flavin + NADH + H+ | c | - | - | -
tRNA containing 5-carboxymethylaminomethyl-2-thiouridine:oxygenoxidoreductase | tRNA containing cnm5s2U + O2 + H2O ⇌ tRNA containing 5-aminomethyl-2-thiouridine + Glyoxalate + H2O2 | c | - | - | -
nitric oxide, NAD(P)H2:oxygen oxidoreductase | 2 NO + 2 O2 + NADH + H+ ⇌ 2 Nitrate + NAD | c | - | - | -
FAD reductase | FADH2 + NAD ⇌ FAD + NADH + H+ | c | - | - | -
10-Formyltetrahydrofolate:L-glutamate ligase (ADP-forming) | ATP + 10-Formyltetrahydrofolate + L-Glutamate ⇌ ADP + Phosphate + 10-Formyl-THF-L-glutamate | c | - | - | -
acyl-[acyl-carrier-protein]:NAD+ oxidoreductase | Acyl-[acyl-carrier protein] + NAD ⇌ trans-2,3-Dehydroacyl-[acyl-carrier protein] + NADH + H+ | c | - | - | -
Acyl-[acyl-carrier protein]:NADP+ oxidoreductase (A-specific) | Acyl-[acyl-carrier protein] + NADP ⇌ trans-2,3-Dehydroacyl-[acyl-carrier protein] + NADPH + H+ | c | - | - | -
L-Histidinol:NAD+ oxidoreductase | L-Histidinol + 2 NAD + H2O ⇌ L-Histidine + 2 NADH + 2 H+ | c | - | - | -
cutin hydrolase | Cutin + H2O ⇌ Cutin monomer | c | - | - | -
L-serine:NADP+ 3-oxidoreductase | L-Serine + NADP ⇌ 2-Aminomalonate semialdehyde + NADPH + H+ | c | - | - | -
phenylacetone,NADPH:oxygen oxidoreductase | Phenylacetone + NADPH + H+ + O2 ⇌ benzylacetate + NADP + H2O | c | - | - | -
chloride:hydrogen-peroxide oxidoreductase | H2O2 + RH + Cl- ⇌ RCl + 2 H2O | c | - | - | -
NADPH2:quinone oxidoreductase | 2 C15602 + NADPH + H+ ⇌ 2 Semidione + NADP | c | - | - | -
GDP-mannose:undecaprenyl-phosphate D-mannosyltransferase | GDP-mannose + (2Z,6Z,10Z,14Z,18Z,22Z,26Z,30Z,34E,38E)-3,7,11,15,19,23,27,31,35,39,43-undecamethyltetratetraconta-2,6,10,14,18,22,26,30,34,38,42-undecaen-1-yl phosphate ⇌ GDP + D-Mannosyl-1-phosphoundecaprenol | c | - | - | -
Sugar-phosphate phosphohydrolase | Sugar phosphate + H2O ⇌ Sugar + Phosphate | c | - | - | -
2-Aryl-2-methylmalonate carboxy-lyase | 2-Aryl-2-methylmalonate ⇌ 2-Arylpropionate + CO2 | c | - | - | -
8-oxoguanine aminohydrolase | 2-amino-7,9-dihydro-1H-purine-6,8-dione + H2O ⇌ Urate + NH3 | c | - | - | -
4a-hydroxytetrahydrobiopterin hydro-lyase | 4a-Hydroxytetrahydrobiopterin ⇌ Dihydrobiopterin + H2O | c | - | - | -
Protein-tyrosine-phosphate phosphohydrolase | Protein tyrosine phosphate + H2O ⇌ Protein tyrosine + Phosphate | c | - | - | -
ATP:[protein]-L-tyrosine O-phosphotransferase (receptor-type) | ATP + Protein tyrosine ⇌ ADP + Protein tyrosine phosphate | c | - | - | -
(Deoxyribonucleotide)n:5'-phospho-(deoxyribonucleotide)m ligase (AMP-forming, NMN-forming) | NAD + DNA + DNA 5'-phosphate ⇌ AMP + Nicotinamide ribonucleotide + 2 DNA | c | - | - | -
(Deoxyribonucleotide)n:5'-phospho-(deoxyribonucleotide)m ligase (AMP-forming) | ATP + DNA + DNA 5'-phosphate ⇌ AMP + PPi + 2 DNA | c | - | - | -
ATP:protein phosphotransferase | ATP + Protein ⇌ ADP + Phosphoprotein | c | - | - | -
Phosphoprotein phosphohydrolase | Phosphoprotein + H2O ⇌ Protein + Phosphate | c | - | - | -